D-Glutamine and D-glutamate metabolism in Faecalicoccus pleomorphus (metagenomic species pangenome msp_0831)
Subsystem of Gut microbiome atlas model msp_0831, a genome-scale metabolic model of Faecalicoccus pleomorphus (metagenomic species pangenome msp_0831). It holds 3 reactions.
The model file names no subsystems; reactions are grouped by the subsystem or pathway that their identifiers have in BiGG, VMH, KEGG or MetaCyc, so a group may be only a fragment of its pathway.

1. L-Glutamate racemase (rxn00193), EC 5.1.1.3
   L-Glutamate ⇌ D-Glutamate  (cytosol)

2. UDP-N-acetylmuramoyl-L-alanine:D-glutamate ligase(ADP-forming) (rxn02008), EC 6.3.2.9
   ATP + D-Glutamate + UDP-N-acetylmuramoyl-L-alanine → ADP + Phosphate + H+ + UDP-N-acetylmuramoyl-L-alanyl-D-glutamate  (cytosol)

3. UDP-N-acetylmuramate:L-alanine ligase (ADP-forming) (rxn02286), EC 6.3.2.8
   ATP + L-Alanine + UDP-MurNAc → ADP + Phosphate + H+ + UDP-N-acetylmuramoyl-L-alanine  (cytosol)